Model Exported from COBRA Toolbox (emilpaulitz/PCM): exchange
Organism: an organism or community that the file does not name
26 reactions.

1. C00026[c]_EX (Exch_C00026[c])
   <-> alpha-Ketoglutarate, 2-Oxoglutarate [cytosol] + 5 constraint for import of oxaloacetate wrt carbon balance [chloroplast]

2. C00022[c]_EX (Exch_C00022[c])
   Pyruvate [cytosol] + 3 constraint for import of oxaloacetate wrt carbon balance [chloroplast] ->

Boundary reactions, cytosol, leaves the system: Selenohomocysteine; Adenosine 5-triphosphate; Adenosine 5-diphosphate; Glucose; Oxaloacetate; Phosphoenolpyruvate; Dihydroxyacetone phosphate; Glyceraldehyde 3-phosphate; Malate; 3-Phosphoglycerate; D-Ribulose 5-phosphate; Maltose; D-Xylulose 5-phosphate; D-Erythrose 4-phosphate; gamma-L-Glutamyl-L-cysteine.

Boundary reactions, cytosol, both ways: 5,6,7,8-Tetrahydrofolate; Glycolate; D-glycerate; Ammonia; Orthophosphate; Selenate.

Boundary reactions, chloroplast, leaves the system: D-Alanine; Hydrogen cyanide; Pseudouridine.